mbry_add_bio_from_modelseed (xinlia/BuildGEM): Streptomycin biosynthesis
Organism: Methylocystis bryophila
7 reactions.
The model file names no subsystems; reactions are grouped by the subsystem or pathway that their identifiers have in BiGG, VMH, KEGG or MetaCyc, so a group may be only a fragment of its pathway.

reaction | equation | compartment | EC | gene rule | PMID
rxn12204_c0: alpha-D-glucose 1,6-phosphomutase | Glucose-1-phosphate <=> beta-D-Glucose 6-phosphate | cytosol | 5.4.2.2 | - | -
rxn00216_c0: ATP:D-glucose 6-phosphotransferase | ATP + D-Glucose => ADP + H+ + D-glucose-6-phosphate | cytosol | 2.7.1.1, 2.7.1.2 | - | -
rxn00883_c0: 1D-myo-Inositol 3-phosphate phosphohydrolase | Inositol 3-phosphate + H2O => L-Inositol + Phosphate | cytosol | 3.1.3.25 | - | -
rxn02003_c0: dTDP-6-deoxy-L-mannose:NADP+ 4-oxidoreductase | dTDP-rhamnose + NADP => dTDP-4-oxo-L-rhamnose + NADPH + H+ | cytosol | 1.1.1.133 | - | -
rxn01675_c0: dTTP:alpha-D-glucose-1-phosphate thymidylyltransferase | Glucose-1-phosphate + TTP => PPi + dTDPglucose | cytosol | 2.7.7.24 | - | -
rxn01997_c0: dTDPglucose 4,6-hydro-lyase | dTDPglucose => H2O + dTDP-4-oxo-6-deoxy-D-glucose | cytosol | 4.2.1.46 | - | -
rxn02000_c0: dTDP-4-dehydro-6-deoxy-D-glucose 3,5-epimerase | dTDP-4-oxo-6-deoxy-D-glucose => dTDP-4-oxo-L-rhamnose | cytosol | 5.1.3.13 | - | -